One subsystem of AGORA2 Blautia torques ERR1022404, a genome-scale metabolic model of Blautia torques ERR1022404, version 2.01: 12 reactions and 18 genes.

- D-Fructose 1-phosphate ⇌ Dihydroxyacetone phosphate + D-Glyceraldehyde in the cytosol. D-Fructose 1-Phosphate D-Glyceraldehyde-3-Phosphate-Lyase (EC 4.1.2.13), encoded by ERR1022404.contigs.RAST.CDS.200 or ERR1022404.contigs.RAST.CDS.6171. Rhea 30854; KEGG R02568; MetaNetX MNXR99460.
- L-Rhamnulose 1-phosphate ⇌ Dihydroxyacetone phosphate + (S)-lactaldehyde in the cytosol. Rhamnulose-1-phosphate aldolase (EC 4.1.2.19), encoded by ERR1022404.contigs.RAST.CDS.4840. MetaNetX MNXR84117.
- L-fucose ⇌ L-fuculose in the cytosol. L-fucose isomerase (EC 5.3.1.25), encoded by ERR1022404.contigs.RAST.CDS.3466. MetaNetX MNXR2192.
- ATP + L-fuculose → ADP + L-Fuculose 1-phosphate + H+ in the cytosol. L-fuculokinase (EC 2.7.1.51), encoded by ERR1022404.contigs.RAST.CDS.3465. MetaNetX MNXR2193.
- ATP + D-Mannose → ADP + H+ + D-Mannose 6-phosphate in the cytosol. Hexokinase (D-Mannose:ATP) (EC 2.7.1.1, 2.7.1.7), no gene assigned. Rhea 11031; KEGG R01326; MetaNetX MNXR95795.
- D-Mannose 6-phosphate ⇌ D-Fructose 6-phosphate in the cytosol. Mannose-6-Phosphate Isomerase (EC 5.3.1.8), no gene assigned. KEGG R01819; MetaNetX MNXR101382.
- D-Mannose 1-phosphate ⇌ D-Mannose 6-phosphate in the cytosol. Phosphomannomutase (EC 5.4.2.8), encoded by ERR1022404.contigs.RAST.CDS.2212 or ERR1022404.contigs.RAST.CDS.3099. Rhea 11143; KEGG R01818; MetaNetX MNXR101729.
- H2O + mannotriose (beta-1,4) ⇌ D-Galactose + Melibiose in the cytosol. Alpha-galactosidase (EC 3.2.1.22), encoded by ERR1022404.contigs.RAST.CDS.5702 or ERR1022404.contigs.RAST.CDS.2508 or ERR1022404.contigs.RAST.CDS.771. MetaNetX MNXR79744.
- L-Rhamnose ⇌ L-Rhamnulose in the cytosol. L-rhamnose isomerase (EC 5.3.1.14), encoded by ERR1022404.contigs.RAST.CDS.5946. MetaNetX MNXR4630.
- ATP + L-Rhamnulose → ADP + H+ + L-Rhamnulose 1-phosphate in the cytosol. rhamnulokinase (EC 2.7.1.5), encoded by ERR1022404.contigs.RAST.CDS.5947. MetaNetX MNXR4631.
- NAD+ + D-glucitol → D-Fructose + H+ + NADH in the cytosol. D-Sorbitol Dehydrogenase (D-Fructose Producing) (EC 1.1.1.14, 1.1.1.15), encoded by ERR1022404.contigs.RAST.CDS.2694. KEGG R00875; MetaNetX MNXR104283.
- ATP + D-Fructose → ADP + D-Fructose 6-phosphate + H+ in the cytosol. Hexokinase (D-Fructose:ATP) (EC 2.7.1.1, 2.7.1.4), encoded by ERR1022404.contigs.RAST.CDS.433 or ERR1022404.contigs.RAST.CDS.454 or ERR1022404.contigs.RAST.CDS.2697 or ERR1022404.contigs.RAST.CDS.3077 or ERR1022404.contigs.RAST.CDS.4295. KEGG R00867; MetaNetX MNXR100614.

Subsystem: Fructose and mannose metabolism